One subsystem of DL (cumbof/muODE), a genome-scale metabolic model of an organism or community that the file does not name: 5 reactions and 1 gene.

reaction | equation | compartment | EC | gene rule | PMID
Butanoyl-CoA:acetate CoA-transferase | Acetate + Butyryl-CoA <-> Acetyl-CoA + Butyrate | cytosol | 2.8.3.1, 2.8.3.8 | CP102280_1_1090 | -
Acetoacetyl-CoA:acetate CoA-transferase | Acetate + Acetoacetyl-CoA <-> Acetyl-CoA + Acetoacetate | cytosol | 2.8.3.1, 2.8.3.8 | - | -
3-hydroxy-5-oxohexanoyl-CoA:acetate CoA-transferase | H+ + Acetyl-CoA + 3-Hydroxy-5-oxohexanoate <-> Acetate + 3-Hydroxy-5-oxohexanoyl-CoA | cytosol | 2.8.3.1, 2.8.3.8 | CP102280_1_1090 | -
Acyl-CoA:acetate CoA-transferase | Acetate + Acyl-CoA -> H+ + Acetyl-CoA + Alkanate | cytosol | 2.8.3.1, 2.8.3.8 | CP102280_1_1090 | -
Acetyl-CoA:hexanoate-CoA transferase | Acetyl-CoA + Hexanoate <-> Acetate + Hexanoyl-CoA | cytosol | 2.8.3.1, 2.8.3.8 | CP102280_1_1090 | -

Subsystem: PHLOROGLUCINOL-DEG-PWY